Naphthalene degradation - Escherichia coli O157:H7 Xuzhou21 (EHEC)
KEGG pathway elx00626
Organism: Escherichia coli O157:H7 Xuzhou21 (EHEC) (Prokaryotes > Bacteria > Enterobacteria > Escherichia)
Genes are placed on KEGG's reference pathway by orthology. The organism may not use every step.
Class: Metabolism > Xenobiotics biodegradation and metabolism

Reactions:
1-Hydroxymethylnaphthalene => 1-Naphthaldehyde. 1-Hydroxymethylnaphthalene + NAD+ <=> 1-Naphthaldehyde + NADH + H+ (R06917, EC 1.1.1.1). Catalysed by S-(hydroxymethyl)glutathione dehydrogenase / alcohol dehydrogenase: CDCO157_0399; acetaldehyde dehydrogenase / alcohol dehydrogenase: CDCO157_1670; alcohol dehydrogenase, propanol-preferring: CDCO157_1926; alcohol dehydrogenase: CDCO157_4203.
(2-Naphthyl)methanol => 2-Naphthaldehyde. (2-Naphthyl)methanol + NAD+ <=> 2-Naphthaldehyde + NADH + H+ (R06927, EC 1.1.1.1). Catalysed by S-(hydroxymethyl)glutathione dehydrogenase / alcohol dehydrogenase: CDCO157_0399; acetaldehyde dehydrogenase / alcohol dehydrogenase: CDCO157_1670; alcohol dehydrogenase, propanol-preferring: CDCO157_1926; alcohol dehydrogenase: CDCO157_4203.
